GCF_001561955.1-checkpoint (canc1993/cheshire-gapfilling): Nitrogen metabolism
Organism: an organism or community that the file does not name
10 reactions and 11 genes.
The model file names no subsystems; reactions are grouped by the subsystem or pathway that their identifiers have in BiGG, VMH, KEGG or MetaCyc, so a group may be only a fragment of its pathway.

1. Allantoinase, EC 3.5.2.5
   Allantoin + H2O => Allantoate + H+  (cytosol)
   Genes: G_WP_066051446_1 or WP_066051569.1 or WP_066051913.1

2. GLYCL 2, EC 2.1.2.10
   CO2 + 5,10-Methylenetetrahydrofolate + NADH + Ammonium => Glycine + NAD+ + 5,6,7,8-Tetrahydrofolate  (cytosol)
   Genes: WP_066048896.1

3. NADH:flavorubredoxin oxidoreductase, EC 1.7.1.14
   H+ + NADH + 2 Nitric oxide => H2O + Nitrous oxide + NAD+  (cytosol)
   Genes: G_WP_066050505_1 or WP_066050518.1 or WP_066052173.1

4. Nitrous oxide reductase (nadh), EC 1.7.99.6
   H+ + Nitrous oxide + NADH => H2O + NAD+ + Nitrogen  (cytosol)
   Genes: WP_066050006.1

5. Nitric oxide reductase (rubredoxin)
   2 H+ + 2 Nitric oxide + 2 Rubredoxin reduced => H2O + Nitrous oxide + 2 Rubredoxin oxidized  (cytosol)
   Genes: G_WP_066049072_1 or (G_WP_066049072_1 and WP_066052173.1)

6. Nitrite Reductase (Ubiquinole-8, periplasm)
   3 Ubiquinol-8 [cytosol] + 2 H+ [periplasm] + Nitrite [periplasm] => 3 Ubiquinone-8 [cytosol] + 2 H2O [periplasm] + Ammonium [periplasm]

7. Nitrite Reductase (Menaquinole-8, periplasm)
   3 Menaquinol 8 [cytosol] + 2 H+ [periplasm] + Nitrite [periplasm] => 3 Menaquinone 8 [cytosol] + 2 H2O [periplasm] + Ammonium [periplasm]

8. Nitrite reductase (NADH)
   4 H+ + 3 NADH + Nitrite => H2O + 3 NAD+ + Ammonium hydroxide  (cytosol)
   Genes: G_WP_066046518_1 or WP_066049045.1

9. Nitrite reductase (NADPH), EC 1.7.1.4
   4 H+ + 3 NADPH + Nitrite => H2O + 3 NADP+ + Ammonium hydroxide  (cytosol)
   Genes: G_WP_066046518_1 or WP_066049045.1

10. Ureidoglycolate hydrolase, EC 3.5.3.19
   2 H+ + H2O + (-)-Ureidoglycolate => CO2 + Glyoxylate + 2 Ammonium  (cytosol)